beta-Alanine metabolism - Arthrobacter sp. ZXY-2
KEGG pathway arx00410
Organism: Arthrobacter sp. ZXY-2 (Prokaryotes > Bacteria > Actinomycetota > Arthrobacter)
Projected from a reference pathway through KEGG orthologs, so not all of it need apply to this organism.
Class: Metabolism > Metabolism of other amino acids

Reactions:
- Propanoyl-CoA <=> Propenoyl-CoA. Propanoyl-CoA + Oxygen <=> Propenoyl-CoA + Hydrogen peroxide (R12356, EC 1.3.3.6). Catalysed by acyl-CoA oxidase: ARZXY2_1841.
- Propenoyl-CoA <=> 3-Hydroxypropionyl-CoA. 3-Hydroxypropionyl-CoA <=> Propenoyl-CoA + H2O (R03045, EC 4.2.1.17). Catalysed by enoyl-CoA hydratase: paaF (ARZXY2_3428).
- 3-Oxopropanoate => Acetyl-CoA. 3-Oxopropanoate + CoA + NAD+ <=> Acetyl-CoA + CO2 + NADH + H+ (R00705, EC 1.2.1.18, 1.2.1.27). Catalysed by malonate-semialdehyde dehydrogenase (acetylating) / methylmalonate-semialdehyde dehydrogenase: mmsA (ARZXY2_2958), mmsA (ARZXY2_3431).
- 3-Oxopropanoate => Acetyl-CoA. 3-Oxopropanoate + CoA + NADP+ <=> Acetyl-CoA + CO2 + NADPH + H+ (R00706, EC 1.2.1.18). Catalysed by malonate-semialdehyde dehydrogenase (acetylating) / methylmalonate-semialdehyde dehydrogenase: mmsA.
- beta-Alanine <=> 3-Oxopropanoate. beta-Alanine + 2-Oxoglutarate <=> 3-Oxopropanoate + L-Glutamate (R00908, EC 2.6.1.19). Catalysed by 4-aminobutyrate aminotransferase / (S)-3-amino-2-methylpropionate transaminase / 5-aminovalerate transaminase: gabT (ARZXY2_612).
- beta-Alanine => Pantothenate. ATP + (R)-Pantoate + beta-Alanine <=> AMP + Diphosphate + Pantothenate (R02473, EC 6.3.2.1). Catalysed by pantoate--beta-alanine ligase: panC (ARZXY2_3769).
- L-Aspartate => beta-Alanine. L-Aspartate <=> beta-Alanine + CO2 (R00489, EC 4.1.1.11). Catalysed by aspartate 1-decarboxylase: panD (ARZXY2_37).
- 5,6-Dihydrouracil <=> 3-Ureidopropionate. 5,6-Dihydrouracil + H2O <=> 3-Ureidopropionate (R02269, EC 3.5.2.2). Catalysed by dihydropyrimidinase: hydA (ARZXY2_4097), hydA (ARZXY2_4607).
- 3-Ureidopropionate <=> beta-Alanine. 3-Ureidopropionate + H2O <=> beta-Alanine + CO2 + Ammonia (R00905, EC 3.5.1.6). Catalysed by beta-ureidopropionase / N-carbamoyl-L-amino-acid hydrolase: ARZXY2_3245.
